One subsystem of Lactobacillus rhamnosus strain Lrh12 (Tjmoutinho/Lactobacillus), a genome-scale metabolic model of Lacticaseibacillus rhamnosus: 10 reactions and 9 genes.
The model file names no subsystems; reactions are grouped by the subsystem or pathway that their identifiers have in BiGG, VMH, KEGG or MetaCyc, so a group may be only a fragment of its pathway.

- CoA + apo-ACP ⇌ Adenosine 3-5-bisphosphate + ACP in the cytosol. CoA:apo-[acyl-carrier-protein] pantetheinephosphotransferase (EC 2.7.8.-, 2.7.8.7), encoded by 47715_._169_._peg_._2969 or 47715_._169_._peg_._2977 or 47715_._169_._peg_._2978 or 47715_._169_._peg_._2979.
- ATP + PAN ⇌ ADP + H+ + 4-phosphopantothenate in the cytosol. ATP:pantothenate 4'-phosphotransferase (EC 2.7.1.33), encoded by 47715_._169_._peg_._811 or 47715_._169_._peg_._811.
- CTP + L-Cysteine + 4-phosphopantothenate → PPi + CMP + 2 H+ + (R)-4'-Phosphopantothenoyl-L-cysteine in the cytosol. (R)-4'-Phosphopantothenate:L-cysteine ligase (EC 6.3.2.5), encoded by 47715_._169_._peg_._2927.
- ATP + N-Pantothenoylcysteine ⇌ ADP + H+ + (R)-4'-Phosphopantothenoyl-L-cysteine in the cytosol. ATP:pantothenate 4'-phosphotransferase (EC 2.7.1.33), encoded by 47715_._169_._peg_._811.
- H+ + (R)-4'-Phosphopantothenoyl-L-cysteine → CO2 + Phosphopantetheine in the cytosol. N-[(R)-4'-Phosphopantothenoyl]-L-cysteine carboxy-lyase (EC 4.1.1.36), encoded by 47715_._169_._peg_._2927 and 47715_._169_._peg_._2927.
- ATP + Phosphopantetheine ⇌ PPi + Dephospho-CoA in the cytosol. ATP:pantetheine-4'-phosphate adenylyltransferase (EC 2.7.7.3), encoded by 47715_._169_._peg_._589.
- ATP + Dephospho-CoA → ADP + CoA + H+ in the cytosol. ATP:dephospho-CoA 3'-phosphotransferase (EC 2.7.1.24), encoded by 47715_._169_._peg_._311.
- ATP + Pantetheine ⇌ ADP + H+ + Phosphopantetheine in the cytosol. ATP:pantothenate 4'-phosphotransferase (EC 2.7.1.33, 2.7.1.34), encoded by 47715_._169_._peg_._811.
- ATP + L-Cysteine + 4-phosphopantothenate → PPi + AMP + 2 H+ + (R)-4'-Phosphopantothenoyl-L-cysteine in the cytosol. (R)-4'-Phosphopantothenate:L-cysteine ligase (EC 6.3.2.5, 6.3.2.51), encoded by 47715_._169_._peg_._2927.
- H2O + 3-Methyl-2-oxobutanoate + 5-10-Methylenetetrahydrofolate ⇌ Tetrahydrofolate + 2-Dehydropantoate in the cytosol. 5,10-Methylenetetrahydrofolate:3-methyl-2-oxobutanoate hydroxymethyltransferase (EC 2.1.2.11), encoded by 47715_._169_._peg_._839.

Subsystem: Pantothenate and CoA biosynthesis